One subsystem of Lactobacillus rhamnosus strain 214_LRHA (Tjmoutinho/Lactobacillus), a genome-scale metabolic model of Lacticaseibacillus rhamnosus: 8 reactions and 12 genes.
The model file names no subsystems; reactions are grouped by the subsystem or pathway that their identifiers have in BiGG, VMH, KEGG or MetaCyc, so a group may be only a fragment of its pathway.

1. (S)-2-Methyl-3-oxopropanoyl-CoA:pyruvate carboxyltransferase, EC 2.1.3.1
   Pyruvate + D-methylmalonyl-CoA <=> Oxaloacetate + Propionyl-CoA  (cytosol)
   Genes: 47715__SBML_DOTfSBML_DOT__peg_._1592

2. Malonyl-CoA:pyruvate carboxytransferase, EC 2.1.3.1
   Pyruvate + Malonyl-CoA <=> Acetyl-CoA + Oxaloacetate  (cytosol)
   Genes: 47715__SBML_DOTfSBML_DOT__peg_._1592

3. propanoyl-CoA:formate C-propanoyltransferase, EC 2.3.1.-, 2.3.1.54
   CoA + 2-Oxobutyrate <=> Formate + Propionyl-CoA  (cytosol)
   Genes: 47715__SBML_DOTfSBML_DOT__peg_._745

4. propanoyl-CoA:phosphate propanoyltransferase, EC 2.3.1.-, 2.3.1.222, 2.3.1.8
   Phosphate + Propionyl-CoA <=> CoA + Propionyl phosphate  (cytosol)
   Genes: 47715__SBML_DOTfSBML_DOT__peg_._1140 or 47715__SBML_DOTfSBML_DOT__peg_._1263

5. ATP:propanoate phosphotransferase, EC 2.7.2.1, 2.7.2.15
   ATP + Propionate <=> ADP + Propionyl phosphate  (cytosol)
   Genes: 47715__SBML_DOTfSBML_DOT__peg_._2162 or 47715__SBML_DOTfSBML_DOT__peg_._2940

6. 3-oxopropanoate:NADP+ oxidoreductase (CoA-malonylating), EC 1.2.1.-, 1.2.1.18, 1.2.1.75
   NADP + CoA + 3-Oxopropanoate <=> NADPH + H+ + Malonyl-CoA  (cytosol)
   Genes: 47715__SBML_DOTfSBML_DOT__peg_._1487

7. (S)-Methylmalonyl-CoA hydrolase, EC 3.1.2.17
   H2O + D-methylmalonyl-CoA <=> CoA + H+ + Methylmalonate  (cytosol)
   Genes: 47715__SBML_DOTfSBML_DOT__peg_._1088

8. 2-Hydroxybutyrate:NAD+ oxidoreductase, EC 1.1.1.27
   NAD + 2-Hydroxybutyrate <=> NADH + H+ + 2-Oxobutyrate  (cytosol)
   Genes: 47715__SBML_DOTfSBML_DOT__peg_._1629 or 47715__SBML_DOTfSBML_DOT__peg_._1800 or 47715__SBML_DOTfSBML_DOT__peg_._2618 or 47715__SBML_DOTfSBML_DOT__peg_._790

Genes: 47715__SBML_DOTfSBML_DOT__peg_._1592, 47715__SBML_DOTfSBML_DOT__peg_._745, 47715__SBML_DOTfSBML_DOT__peg_._1487, 47715__SBML_DOTfSBML_DOT__peg_._1140, 47715__SBML_DOTfSBML_DOT__peg_._1263, 47715__SBML_DOTfSBML_DOT__peg_._2162, 47715__SBML_DOTfSBML_DOT__peg_._2940, 47715__SBML_DOTfSBML_DOT__peg_._1088, 47715__SBML_DOTfSBML_DOT__peg_._1629, 47715__SBML_DOTfSBML_DOT__peg_._1800, 47715__SBML_DOTfSBML_DOT__peg_._2618, 47715__SBML_DOTfSBML_DOT__peg_._790

Subsystem: Propanoate metabolism